EMBL GEMs Halomonas pantelleriensis AAP: Alternate Carbon Metabolism
Organism: Halomonas pantelleriensis AAP
82 reactions and 91 genes.
The model file names no subsystems; reactions are grouped by the subsystem or pathway that their identifiers have in BiGG, VMH, KEGG or MetaCyc, so a group may be only a fragment of its pathway.

1. 2hh24dd hydratase (2HH24DDH1)
   H2O + 2-Hydroxyhepta-2-4-dienedioate → 2,4-Dihydroxyhept-2-enedioate  (cytosol)

2. 2,4-dihydroxyhept-2-ene-1,7-dioic acid aldolase (DHEDAA), EC 4.1.2.52
   2,4-Dihydroxyhept-2-enedioate → Pyruvate + Succinic semialdehyde  (cytosol)
   Genes: WP_089657507.1

3. 2-dehydro-3-deoxy-6-phosphogalactonate aldolase (DDPGALA), EC 4.1.2.55
   2-Dehydro-3-deoxy-D-galactonate 6-phosphate ⇌ Glyceraldehyde 3-phosphate + Pyruvate  (cytosol)
   Genes: WP_089658736.1

4. Methylisocitrate lyase (MCITL2), EC 4.1.3.30
   Methylisocitrate ⇌ Pyruvate + Succinate  (cytosol)
   Genes: WP_089656546.1 or WP_089658379.1

5. 5-dehydro-D-gluconate reductase (5DGLCNR), EC 1.1.1.69
   5-Dehydro-D-gluconate + H+ + NADPH ⇌ D-Gluconate + NADP+  (cytosol)
   Genes: WP_089657061.1

6. Gluconokinase (GNK), EC 2.7.1.12
   ATP + D-Gluconate → 6-Phospho-D-gluconate + ADP + H+  (cytosol)
   Genes: WP_089660115.1

7. Arabinose-5-phosphate isomerase (A5PISO), EC 5.3.1.13
   D-Ribulose 5-phosphate ⇌ D-Arabinose 5-phosphate  (cytosol)
   Genes: WP_089658498.1

8. N-acetylmuramate 6-phosphate hydrolase (ACM6PH), EC 4.2.1.126
   N-acetylmuramate 6-phosphate + H2O → N-Acetyl-D-glucosamine 6-phosphate + D-Lactate  (cytosol)

9. Adenosine hydrolase (ADNUC), EC 3.2.2.8
   Adenosine + H2O → Adenine + D-Ribose  (cytosol)
   Genes: WP_089656754.1

10. Ribokinase (RBK), EC 2.7.1.15
   ATP + D-Ribose → ADP + H+ + Alpha-D-Ribose 5-phosphate  (cytosol)
   Genes: WP_089656753.1

11. Phosphopentomutase (PPM), EC 5.4.2, 5.4.2.2, 5.4.2.7
   Alpha-D-Ribose 1-phosphate ⇌ Alpha-D-Ribose 5-phosphate  (cytosol)
   Genes: WP_089656896.1

12. Alcohol dehydrogenase (glycerol) (ALCD19), EC 1.1.1.72
   D-Glyceraldehyde + H+ + NADH ⇌ Glycerol + NAD+  (cytosol)
   Genes: WP_089657587.1 or WP_089659164.1

13. Glycerol kinase (GLYK), EC 2.7.1.30
   ATP + Glycerol → ADP + Glycerol 3-phosphate + H+  (cytosol)
   Genes: WP_089658226.1

14. Glycerol-3-phosphate dehydrogenase (NADP) (G3PD2), EC 1.1.1.94
   Glycerol 3-phosphate + NADP+ ⇌ Dihydroxyacetone phosphate + H+ + NADPH  (cytosol)
   Genes: WP_089657833.1

15. Alcohol dehydrogenase (butanol) (ALCD4), EC 1.1.1, 1.1.1.-
   NAD+ + Butanol ⇌ Butanal + H+ + NADH  (cytosol)
   Genes: WP_089657587.1

16. Aldehyde dehydrogenase (butanal, NAD) (ALDD4)
   Butanal + H2O + NAD+ → Butyrate (n-C4:0) + 2 H+ + NADH  (cytosol)
   Genes: WP_089657075.1

17. Aldehyde dehydrogenase (phenylacetaldehyde, NAD) (ALDD19xr), EC 1.2.1.5
   H2O + NAD+ + Phenylacetaldehyde ⇌ 2 H+ + NADH + Phenylacetic acid  (cytosol)
   Genes: WP_089656508.1 or WP_089656846.1

18. Aldehyde dehydrogenase (propanal, NADP) (ALDD3y)
   H2O + NADP+ + Propanal → 2 H+ + NADPH + Propionate (n-C3:0)  (cytosol)
   Genes: WP_089657608.1

19. Acetate-CoA ligase (ADP-forming) (ACCOAL), EC 6.2.1.13
   ATP + CoA + Propionate (n-C3:0) → ADP + Phosphate + Propanoyl-CoA  (cytosol)
   Genes: WP_089658689.1

20. 2-methylcitrate synthase (MCITS), EC 2.3.3.5
   H2O + Oxaloacetate + Propanoyl-CoA → 2-Methylcitrate + CoA + H+  (cytosol)
   Genes: WP_089658380.1

21. 2-methylcitrate dehydratase (MCITD), EC 4.2.1.79
   2-Methylcitrate → Cis-2-Methylaconitate + H2O  (cytosol)

22. 2-methylisocitrate dehydratase (MICITDr), EC 4.2.1.99
   Cis-2-Methylaconitate + H2O ⇌ Methylisocitrate  (cytosol)
   Genes: WP_089658263.1 or WP_089658381.1 or WP_089658921.1 or WP_089659186.1

23. Phosphate acetyltransferase (PTA2), EC 2.3.1.8
   Phosphate + Propanoyl-CoA → CoA + Propanoyl phosphate  (cytosol)
   Genes: WP_089656909.1

24. Propionate kinase (PPAKr), EC 2.7.2.15
   ADP + Propanoyl phosphate ⇌ ATP + Propionate (n-C3:0)  (cytosol)
   Genes: WP_089660107.1

25. Allantoate amidohydrolase (ALLTAMH), EC 3.5.3.9
   Allantoate + 2 H+ + 2 H2O → CO2 + 2 Ammonium + (-)-Ureidoglycolate  (cytosol)
   Genes: WP_089658324.1

26. Altronate hydrolase (ALTRH), EC 4.2.1.7
   D-Altronate → 2-Dehydro-3-deoxy-D-gluconate + H2O  (cytosol)
   Genes: WP_089656430.1 or WP_089657590.1

27. 2-dehydro-3-deoxygluconokinase (DDGLK), EC 2.7.1.45
   2-Dehydro-3-deoxy-D-gluconate + ATP → 2-Dehydro-3-deoxy-D-gluconate 6-phosphate + ADP + H+  (cytosol)
   Genes: WP_089657545.1

28. L-fucose isomerase (ARABDI), EC 5.3.1.3
   D Arabinose ⇌ D-Ribulose  (cytosol)
   Genes: WP_089658856.1

29. 3,5-cyclic-nucleotide phosphodiesterase (CDGUNPD)
   H2O + Cyclic diguanosine monophosphate → H+ + 5-Phosphoguanylyl(3->5)guanosine  (cytosol)
   Genes: WP_089656854.1 or WP_089657144.1 or WP_089658180.1 or WP_089658183.1 or WP_089660202.1 or WP_089660559.1 or WP_089660588.1

30. Cytidine hydrolase (CYTDH), EC 3.2.2.8
   Cytidine + H2O → Cytosine + D-Ribose  (cytosol)
   Genes: WP_089656754.1

31. 2,3-diaminopropionate amonnia lyase (DAPAL), EC 4.3.1.15
   2,3-diaminopropionate + H2O → 2 Ammonium + Pyruvate  (cytosol)
   Genes: WP_089659385.1

32. Diacetylchitobiose-6-phosphate hydrolase (DC6PH)
   Diacetylchitobiose-6-phosphate + H2O → N-Acetyl-D-glucosamine + N-Acetyl-D-glucosamine 6-phosphate  (cytosol)

33. Formyl-CoA Transferase (FORCT), EC 2.8.3.16
   Formyl-CoA + Oxalate ⇌ Formate + Oxalyl-CoA  (cytosol)
   Genes: WP_089658147.1 or WP_089660708.1

34. Fructose-1-phosphate kinase (FRUK), EC 2.7.1.56
   ATP + D-Fructose 1-phosphate → ADP + D-Fructose 1,6-bisphosphate + H+  (cytosol)
   Genes: WP_089657601.1

35. Glycerol-2-phosphate phosphatase (G2PP), EC 3.1.3.19
   Glycerol 2-phosphate + H2O → Glycerol + Phosphate  (cytosol)
   Genes: WP_089657238.1

36. Galactarate dehydratase (GALCTD), EC 4.2.1.42
   D-Galactarate → 5-Dehydro-4-deoxy-D-glucarate + H2O  (cytosol)
   Genes: WP_089660652.1

37. 5-dehydro-4-deoxyglucarate aldolase (GLCRAL), EC 4.1.2.20
   5-Dehydro-4-deoxy-D-glucarate → 2-Hydroxy-3-oxopropanoate + Pyruvate  (cytosol)

38. Hydroxypyruvate isomerase (HPYRI), EC 5.3.1.22
   Hydroxypyruvate ⇌ 2-Hydroxy-3-oxopropanoate  (cytosol)
   Genes: WP_089656407.1 or WP_089658084.1

39. Tartronate semialdehyde reductase (TRSARr), EC 1.1.1.60
   2-Hydroxy-3-oxopropanoate + H+ + NADH ⇌ (R)-Glycerate + NAD+  (cytosol)
   Genes: WP_089656405.1 or WP_089658085.1 or WP_089659967.1

40. L-galactonate oxidoreductase (GALCTLO), EC 1.1.1.
   L-Galactonate + NAD+ → H+ + NADH + D-Tagaturonate  (cytosol)

41. Tagaturonate reductase (TAGURr), EC 1.1.1.58
   D-Altronate + NAD+ ⇌ H+ + NADH + D-Tagaturonate  (cytosol)

42. Galactonate dehydratase (GALCTND), EC 4.2.1.6
   D-Galactonate → 2-Dehydro-3-deoxy-D-galactonate + H2O  (cytosol)
   Genes: WP_089658734.1 or WP_089658736.1

43. 2-dehydro-3-deoxygalactonokinase (DDGALK), EC 2.7.1.58
   2-Dehydro-3-deoxy-D-galactonate + ATP → 2-Dehydro-3-deoxy-D-galactonate 6-phosphate + ADP + H+  (cytosol)
   Genes: WP_089658735.1

44. Galactokinase (GALKr), EC 2.7.1.6
   ATP + D-Galactose ⇌ ADP + Alpha-D-Galactose 1-phosphate + H+  (cytosol)
   Genes: WP_089656458.1

45. Glucarate dehydratase (GLCRD), EC 4.2.1.40
   D-Glucarate → 5-Dehydro-4-deoxy-D-glucarate + H2O  (cytosol)
   Genes: WP_089660653.1 or WP_089660767.1

46. Hydroxypyruvate reductase (NADH) (HPYRRx), EC 1.1.1.81
   H+ + Hydroxypyruvate + NADH → (R)-Glycerate + NAD+  (cytosol)
   Genes: WP_089656752.1 or WP_089656959.1 or WP_089657628.1

47. Hydroxypyruvate reductase (NADPH) (HPYRRy), EC 1.1.1.81
   H+ + Hydroxypyruvate + NADPH → (R)-Glycerate + NADP+  (cytosol)
   Genes: WP_089657628.1

48. Lactaldehyde dehydrogenase (LCADi), EC 1.2.1.22
   H2O + L-Lactaldehyde + NAD+ → 2 H+ + L-Lactate + NADH  (cytosol)
   Genes: WP_089657075.1 or WP_089658476.1 or WP_089659022.1 or WP_089659164.1

49. Lacaldehyde reductase (S-propane-1,2-diol forming) (LCARS), EC 1.1.1.77
   H+ + L-Lactaldehyde + NADH ⇌ (S)-Propane-1,2-diol + NAD+  (cytosol)
   Genes: WP_089660113.1

50. Malate decarboxylating oxidoreductase (decarboxylating) (MALDDH), EC 1.1.1.83
   D-Malate + NAD+ → CO2 + NADH + Pyruvate  (cytosol)
   Genes: WP_089657493.1

51. Mannonate oxidoreductase (MANAO), EC 1.1.1.57
   D-Mannonate + NAD+ ⇌ D-Fructuronate + H+ + NADH  (cytosol)
   Genes: WP_089656990.1 or WP_089657537.1

52. Maltodextrin glucosidase (maltoheptaose) (MLTG5), EC 3.2.1.20
   H2O + Maltoheptaose → D-Glucose + Maltohexaose  (cytosol)
   Genes: WP_089657619.1

53. Maltodextrin glucosidase (maltohexaose) (MLTG4), EC 3.2.1.20
   H2O + Maltohexaose → D-Glucose + Maltopentaose  (cytosol)
   Genes: WP_089657619.1

54. Maltodextrin glucosidase (maltopentaose) (MLTG3), EC 3.2.1.74
   H2O + Maltopentaose → D-Glucose + Maltotetraose  (cytosol)
   Genes: WP_089657619.1

55. Maltodextrin glucosidase (maltotetraose) (MLTG2)
   H2O + Maltotetraose → D-Glucose + Maltotriose  (cytosol)
   Genes: WP_089657619.1

56. Maltodextrin glucosidase (maltotriose) (MLTG1), EC 3.2.1.20
   H2O + Maltotriose → D-Glucose + Maltose  (cytosol)
   Genes: WP_089657619.1

57. Maltose trehalose isomerase (MTI), EC 5.4.99.16
   Trehalose ⇌ Maltose  (cytosol)
   Genes: WP_089657049.1

58. D-mannonate hydrolyase (MNNH), EC 4.2.1.8
   D-Mannonate → 2-Dehydro-3-deoxy-D-gluconate + H2O  (cytosol)
   Genes: WP_089657538.1

59. Phosphoglycolate phosphatase (PGLYCP), EC 3.1.3.18
   2-Phosphoglycolate + H2O → Glycolate + Phosphate  (cytosol)
   Genes: WP_089656985.1 or WP_089658555.1 or WP_089659588.1 or WP_089660482.1

60. Glycolate oxidase (GLYCTO2)
   Glycolate + Ubiquinone-8 → Glyoxylate + Ubiquinol-8  (cytosol)
   Genes: (WP_089657517.1 and WP_089657518.1) or (WP_089657516.1 and WP_089657517.1 and WP_089657518.1)

61. Glycolate oxidase (GLYCTO3)
   Glycolate + Menaquinone 8 → Glyoxylate + Menaquinol 8  (cytosol)
   Genes: (WP_089657517.1 and WP_089657518.1) or (WP_089657516.1 and WP_089657517.1 and WP_089657518.1)

62. Glycolate oxidase (GLYCTO4)
   2-Demethylmenaquinone 8 + Glycolate → 2-Demethylmenaquinol 8 + Glyoxylate  (cytosol)
   Genes: (WP_089657517.1 and WP_089657518.1) or (WP_089657516.1 and WP_089657517.1 and WP_089657518.1)

63. Phosphoglucomutase (PGMT), EC 5.4.2.5
   D-Glucose 1-phosphate ⇌ D-Glucose 6-phosphate  (cytosol)
   Genes: WP_089657544.1 or WP_089660565.1

64. Phosphomannomutase (PMANM), EC 5.4.2.8
   D-Mannose 1-phosphate ⇌ D-Mannose 6-phosphate  (cytosol)
   Genes: WP_089658932.1

65. Mannose 6-phosphate phosphatase (MN6PP)
   H2O + D-Mannose 6-phosphate → D-Mannose + Phosphate  (cytosol)
   Genes: WP_089658598.1

66. Hexokinase (D-mannose:ATP) (HEX4), EC 2.7.1.7
   ATP + D-Mannose → ADP + H+ + D-Mannose 6-phosphate  (cytosol)

67. Phosphopentomutase 2 (deoxyribose) (PPM2), EC 5.4.2.7
   2-Deoxy-D-ribose 1-phosphate ⇌ 2-Deoxy-D-ribose 5-phosphate  (cytosol)
   Genes: WP_089656896.1

68. Deoxyribose-phosphate aldolase (DRPA), EC 4.1.2.4
   2-Deoxy-D-ribose 5-phosphate → Acetaldehyde + Glyceraldehyde 3-phosphate  (cytosol)
   Genes: WP_089656898.1

69. Aldehyde dehydrogenase (acetaldehyde, NAD) (ALDD2x), EC 1.2.1.5
   Acetaldehyde + H2O + NAD+ → Acetate + 2 H+ + NADH  (cytosol)
   Genes: WP_089657075.1 or WP_089657608.1 or WP_089657914.1 or WP_089658290.1 or WP_089658476.1 or WP_089660156.1

70. Aldehyde dehydrogenase (acetaldehyde, NADP) (ALDD2y), EC 1.2.1.5
   Acetaldehyde + H2O + NADP+ → Acetate + 2 H+ + NADPH  (cytosol)
   Genes: WP_089657608.1

71. Sucrose hydrolyzing enzyme (SUCR), EC 3.2.1.48
   H2O + Sucrose → D-Fructose + D-Glucose  (cytosol)
   Genes: WP_089657619.1

72. Hexokinase (D-fructose:ATP) (HEX7), EC 2.7.1.4
   ATP + D-Fructose → ADP + D-Fructose 6-phosphate + H+  (cytosol)
   Genes: WP_089657013.1

73. Alpha,alpha-trehalase (periplasm) (TREHpp), EC 3.2.1.28
   H2O + Trehalose → 2 D-Glucose  (periplasm)

74. UDPglucose 4-epimerase (UDPG4E), EC 5.1.3.2
   UDPglucose ⇌ UDPgalactose  (cytosol)
   Genes: WP_089656408.1 or WP_089656468.1 or WP_089656651.1 or WP_089656669.1 or WP_089656893.1

75. Uridine hydrolase (URIH), EC 3.2.2.3
   H2O + Uridine → D-Ribose + Uracil  (cytosol)
   Genes: WP_089656754.1

76. 3-methyl-2-oxopentanoate dehydrogenase (ferredoxin) (VOR3b)
   (S)-3-Methyl-2-oxopentanoate + CoA + Ferredoxin (oxidized form 4:2) ⇌ CO2 + H+ + 2-Methylbutanoyl-CoA + Ferredoxin (reduced form 4:2)  (cytosol)

77. Xylose isomerase (XYLI1), EC 5.3.1.5
   D-Xylose ⇌ D-Xylulose  (cytosol)

78. Xylulokinase (XYLK), EC 2.7.1.17
   ATP + D-Xylulose → ADP + H+ + D-Xylulose 5-phosphate  (cytosol)
   Genes: WP_089656991.1

79. Gamma-glutamyl-gamma aminobutyric acid dehydrogenase (GGGABADr), EC 1.2.1.-
   Gamma-glutamyl-gamma-butyraldehyde + H2O + NADP+ ⇌ Gamma-glutamyl-gamma aminobutyric acid + 2 H+ + NADPH  (cytosol)
   Genes: WP_089658476.1 or WP_089660156.1

80. Gamma-glutamyl-gamma-aminobutyric acid hydrolase (GGGABAH), EC 3.5.1.94
   Gamma-glutamyl-gamma aminobutyric acid + H2O → 4-Aminobutanoate + L-Glutamate  (cytosol)
   Genes: WP_089658474.1

81. Gamma glutamyl putrescine synthase (GGPTRCS), EC 6.3.1.11
   ATP + L-Glutamate + Putrescine → ADP + Gamma-glutamyl-putrescine + H+ + Phosphate  (cytosol)
   Genes: WP_089658473.1

82. Gamma glutamyl putrescine oxidase (GGPTRCO)
   Gamma-glutamyl-putrescine + H2O + O2 → Gamma-glutamyl-gamma-butyraldehyde + Hydrogen peroxide + Ammonium  (cytosol)
   Genes: WP_089658466.1